Pyruvate metabolism in Capnocytophaga cynodegmi
Subsystem of 28189.7 (emmamglass/PATHGENN), a genome-scale metabolic model of Capnocytophaga cynodegmi. It holds 5 reactions and 9 genes.
The model file names no subsystems; reactions are grouped by the subsystem or pathway that their identifiers have in BiGG, VMH, KEGG or MetaCyc, so a group may be only a fragment of its pathway.
Identifiers like ccyn:CGC48_04440 are KEGG genes, often of other species, which seem to stand in for this genome's matching genes.

reaction | equation | compartment | EC | gene rule | PMID
Glyoxalase Ii | (R)-S-Lactoylglutathione + H2O <-> GSH + H+ + D-Lactate | cytosol | 3.1.2.6 | ccyn:CGC48_04440 or ccel:CCDG5_0223 or stha:NCTC11429_00631 or tki:TKV_c11480 | -
(R)-S-Lactoylglutathione methylglyoxal-lyase (isomerizing) | (R)-S-Lactoylglutathione <-> 2-Oxopropanal + GSH | cytosol | 4.4.1.5 | pste:PSTEL_21855 or caph:CGC49_08580 | -
Malate Dehydrogenase (Oxaloacetate Decarboxylating) (Nadp+) | L-Malate + NADP <-> NADPH + CO2 + Pyruvate | cytosol | 1.1.1.40 | ccyn:CGC48_06160 | -
NTP:pyruvate O2-phosphotransferase | NTP + Pyruvate <-> NDP + Phosphoenolpyruvate + H+ | cytosol | 2.7.1.40 | ccyn:CGC48_05380 | -
Phosphoenolpyruvate Carboxylase | H2O + CO2 + Phosphoenolpyruvate <-> Phosphate + Oxaloacetate + H+ | cytosol | 4.1.1.31 | ccyn:CGC48_00375 | -

Genes: ccyn:CGC48_04440, ccel:CCDG5_0223, stha:NCTC11429_00631, tki:TKV_c11480, pste:PSTEL_21855, caph:CGC49_08580, ccyn:CGC48_06160, ccyn:CGC48_05380, ccyn:CGC48_00375